KBase model GCF_000190595.1, a genome-scale metabolic model of Cellulophaga lytica DSM 7489: subsystems with one or two reactions
The model file names no subsystems; reactions are grouped by the subsystem or pathway that their identifiers have in BiGG, VMH, KEGG or MetaCyc, so a group may be only a fragment of its pathway.

- NADP + (S)-3-Hydroxybutyryl-CoA ⇌ NADPH + H+ + Acetoacetyl-CoA in the cytosol. (S)-3-Hydroxybutanoyl-CoA:NADP+ oxidoreductase (EC 1.1.1.157), encoded by CELLY_RS16435.
Subsystem: Benzoate degradation

- H2O + ATP + GTP + Sulfate ⇌ Phosphate + PPi + GDP + H+ + APS in the cytosol. Sulfate adenyltransferase, encoded by cysD and CELLY_RS09905.
- H2S2O3 + O-Acetyl-L-serine + trdrd → Acetate + H+ + Sulfite + L-Cysteine + trdox in the cytosol. O3-acetyl-L-serine:thiosulfate 2-amino-2-carboxyethyltransferase (reducing, L-cysteine-forming) (EC 2.5.1.47, 2.5.1.49), encoded by cysM.
Subsystem: Cysteine Metabolism

- H2O + LACT ⇌ D-Glucose + Galactose in the cytosol. Lactose galactohydrolase (EC 3.2.1.108, 3.2.1.23), encoded by CELLY_RS02040 and CELLY_RS09040 and CELLY_RS02150 and galB.
- 2 H+ + UMP + N-Acetyl-D-glucosamine1-phosphate → H2O + UDP-N-acetylglucosamine in the cytosol. UDP-N-acetyl-D-glucosamine pyrophosphohydrolase (periplasm) (EC 3.6.1.45), no gene assigned.
Subsystem: Alternate Carbon Metabolism

- D-Arabinose5-phosphate ⇌ D-Ribulose5-phosphate in the cytosol. D-arabinose-5-phosphate aldose-ketose-isomerase (EC 5.3.1.13), encoded by CELLY_RS00155.
Subsystem: superpathway of (Kdo)2-lipid A biosynthesis

- H2O + PPi → 2 Phosphate + H+ in the cytosol. diphosphate phosphohydrolase (EC 3.6.1.1), encoded by CELLY_RS09840.
Subsystem: (aminomethyl)phosphonate degradation

- L-Serine + Homocysteine ⇌ H2O + Cystathionine in the cytosol. L-Serine hydro-lyase (adding homocysteine) (EC 4.2.1.22), encoded by capA and CELLY_RS11065.
Subsystem: Methionine Metabolism

- NADH + O2 + 2 H+ + 1-Hydroxy-2-naphthoate → H2O + NAD + CO2 + 1,2-Naphthalenediol in the cytosol. 1-hydroxy-2-naphthoate,NADH:oxygen oxidoreductase (2-hydroxylating, decarboxylating) (EC 1.14.13.1, 1.14.13.135), encoded by CELLY_RS12990.
Subsystem: Polycyclic aromatic hydrocarbon degradation

- H2O [cytosol] → H2O [extracellular space]. H2Ot5, no gene assigned.
- L-Glutamate [extracellular space] + H+ [extracellular space] ⇌ L-Glutamate [cytosol] + H+ [cytosol]. GLUt2, encoded by CELLY_RS06460.
Subsystem: Transport, Vacuolar

- S-Dihydroorotate + Menaquinone 8 → Orotate + Menaquinol 8 in the cytosol. dihydroorotic acid (menaquinone-8) (EC 1.3.3.1), encoded by CELLY_RS00605.
Subsystem: Purine and Pyrimidine Biosynthesis

- UDP-N-acetyl-D-mannosamine + Undecaprenyl diphospho N-acetyl-glucosamine ⇌ UDP + N-Acetyl-beta-D-mannosaminyl-1,4-N-acetyl-D- glucosaminyldiphosphoundecaprenol in the cytosol. UDP-N-acetyl-D-mannosamine:N-acetyl-beta-D-glucosaminyldiphosphoundecaprenol beta-1,4-N-acetylmannosaminyltransferase (EC 2.4.1.187), encoded by CELLY_RS06845.
Subsystem: poly(ribitol phosphate) wall teichoic acid biosynthesis I (B. subtilis)

- L-Glutamate + L-3-Cyanoalanine ⇌ H2O + gamma-Glutamyl-beta-cyanoalanine in the cytosol. (5-Glutamyl)-peptide:amino-acid 5-glutamyltransferase (EC 2.3.2.2), encoded by ggt.
Subsystem: Cyanoamino acid metabolism

- Nicotinamide ribonucleotide [extracellular space] ⇌ Nicotinamide ribonucleotide [cytosol]. NMN permease, encoded by pnuC.
- K+ [extracellular space] ⇌ K+ [cytosol]. Potassium uptake (EC 1.A.1.-.-), encoded by CELLY_RS01755 and CELLY_RS00720 and CELLY_RS07990 and CELLY_RS01660.
Subsystem: Transport, Outer Membrane Porin

- Glycerol [cytosol] ⇌ Glycerol [extracellular space]. glycerol transport in/out via diffusion reversible, encoded by CELLY_RS03990.
Subsystem: glycerol degradation I

- Muconolactone ⇌ H+ + cis,cis-Muconate in the cytosol. 2,5-Dihydro-5-oxofuran-2-acetate lyase (decyclizing) (EC 5.5.1.1), encoded by CELLY_RS12590.
Subsystem: catechol degradation to beta-ketoadipate

- Sedoheptulose 1,7-bisphosphate ⇌ Glycerone-phosphate + D-Erythrose4-phosphate in the cytosol. Sedoheptulose 1,7-bisphosphate D-glyceraldehyde-3-phosphate-lyase (EC 4.1.2.-, 4.1.2.13), encoded by fbaA.
- D-fructose-6-phosphate + Glyceraldehyde3-phosphate ⇌ D-Xylulose5-phosphate + D-Erythrose4-phosphate in the cytosol. D-Fructose 6-phosphate:D-glyceraldehyde-3-phosphate glycolaldehyde transferase (EC 2.2.1.1), encoded by CELLY_RS02000 or CELLY_RS01995.
Subsystem: Carbon fixation in photosynthetic organisms

- APS + trdrd → AMP + H+ + Sulfite + trdox in the cytosol. AMP,sulfite:thioredoxin-disulfide oxidoreductase(adenosine-5'-phosphosulfate-forming) (EC 1.8.4.10), encoded by CELLY_RS09895.
- 3-phosphoadenylylsulfate + trdrd → Adenosine 3-5-bisphosphate + H+ + Sulfite + trdox in the cytosol. adenosine 3',5'-bisphosphate,sulfite:oxidized-thioredoxin oxidoreductase (3'-phosphoadenosine-5'-phosphosulfate -forming) (EC 1.8.4.8), encoded by CELLY_RS09895.
Subsystem: Sulfur metabolism

- H+ [extracellular space] + Uridine [extracellular space] ⇌ H+ [cytosol] + Uridine [cytosol]. Uridine permease, encoded by CELLY_RS09810.
Subsystem: Transport, periplasmatic

- 2 H+ + 2 O2- → O2 + H2O2 in the cytosol. Superoxide:superoxide oxidoreductase (EC 1.15.1.1), encoded by CELLY_RS06265 or CELLY_RS12720.
Subsystem: superoxide radicals degradation

- H2O + GTP → Formate + H+ + 7,8-Dihydroneopterin 3'-triphosphate in the cytosol. GTP 7,8-8,9-dihydrolase (EC 3.5.4.16), encoded by folE and folE and folE and folE.
- 1-4-Dihydroxy-2-naphthoate + Farnesylfarnesylgeraniol → CO2 + PPi + 2-Demethylmenaquinol 8 in the cytosol. 1,4-dihydroxy-2-naphthoate octaprenyltransferase (EC 2.5.1.74), no gene assigned.
Subsystem: superpathway of chorismate metabolism

- H2O + Choline sulfate → Sulfate + H+ + Choline in the cytosol. Choline sulfate sulfohydrolase (EC 3.1.6.6), encoded by CELLY_RS02190 and CELLY_RS02130 and CELLY_RS09010 and CELLY_RS08985.
Subsystem: choline-O-sulfate degradation

- L-Malate + Ubiquinone-8 → Oxaloacetate + Ubiquinol-8 in the cytosol. FAD-dependent malate dehydrogenase (EC 1.1.5.4, 1.1.99.16), encoded by mqo.
Subsystem: TCA cycle VII (acetate-producers)

- NADH + O2 + 2 H+ + SALC → H2O + NAD + CO2 + Catechol in the cytosol. salicylate,NADH:oxygen oxidoreductase (1-hydroxylating, decarboxylating) (EC 1.14.13.1), encoded by CELLY_RS12990.
Subsystem: Dioxin degradation

- Isopentenyldiphosphate + Farnesyldiphosphate → PPi + H+ + trans,trans,cis-Geranylgeranyl diphosphate in the cytosol. Farnesyl diphosphate:Isopentenyl diphosphate farnesyl cistransferase (EC 2.5.1.-), encoded by CELLY_RS09775.
Subsystem: rubber biosynthesis

- ADP [cytosol] + Phosphate [cytosol] + 4 H+ [extracellular space] ⇌ H2O [cytosol] + ATP [cytosol] + 3 H+ [cytosol]. F(1)-ATPase (EC 3.6.3.14, 7.1.2.2), encoded by atpH and atpD and CELLY_RS05240 and atpA and atpG and CELLY_RS06975.
Subsystem: ATP biosynthesis

- S-Adenosyl-L-methionine + UroporphyrinogenIII ⇌ S-Adenosyl-homocysteine + H+ + Precorrin 1 in the cytosol. S-adenosyl-L-methionine:uroporphyrinogen-III C-methyltransferase (EC 2.1.1.107), encoded by cobA and cobA.
- S-Adenosyl-L-methionine + Precorrin 1 ⇌ S-Adenosyl-homocysteine + Precorrin 2 in the cytosol. S-adenosyl-L-methionine:precorrin-1 C-methyltransferase (EC 2.1.1.107), encoded by cobA and cobA.
Subsystem: adenosylcobalamin biosynthesis II (aerobic)

- L-Alanine ⇌ D-Alanine in the cytosol. alanine racemase (EC 5.1.1.1), encoded by alr.
- ATP + 2 D-Alanine → ADP + Phosphate + H+ + Ala-Ala in the cytosol. D-AlanineD-Alanine ligase (ADP-forming) (EC 6.3.2.4), no gene assigned.
Subsystem: D-Alanine metabolism

- H+ + L-Tyrosine → CO2 + Tyramine in the cytosol. L-tyrosine carboxy-lyase (tyramine-forming) (EC 4.1.1.25, 4.1.1.28), encoded by CELLY_RS09625.
Subsystem: Tyrosine metabolism

- NADH + H+ + Ubiquinone-8 → NAD + Ubiquinol-8 in the cytosol. dihydronicotinamide adenine dinucleotide-coenzyme Q reductase (EC 1.6.5.2, 1.6.5.3, 1.6.5.9), encoded by CELLY_RS14265.
- Succinate + Ubiquinone-8 ⇌ Fumarate + Ubiquinol-8 in the cytosol. fumarate reductase complex (i.e. FRD, involved in anaerobic respiration, repressed in aerobic respiration) (EC 1.3.5.1, 1.3.99.1), encoded by CELLY_RS07075 or (CELLY_RS07075 and CELLY_RS07080).
Subsystem: aerobic respiration I (cytochrome c)

- HMG-CoA ⇌ Acetyl-CoA + Acetoacetate in the cytosol. (S)-3-hydroxy-3-methylglutaryl-CoA acetoacetate-lyase (acetyl-CoA-forming) (EC 4.1.3.4), encoded by CELLY_RS00590.
- Succinyl-CoA + Acetoacetate ⇌ Succinate + Acetoacetyl-CoA in the cytosol. succinyl-CoA:acetoacetate CoA-transferase (EC 2.8.3.5), encoded by CELLY_RS07090 or CELLY_RS07100.
Subsystem: Synthesis and degradation of ketone bodies

- ATP + Glycerol ⇌ ADP + H+ + Glycerol-3-phosphate in the cytosol. ATP:glycerol 3-phosphotransferase (EC 2.7.1.30), encoded by glpK.
- H2O + NAD + D-Glyceraldehyde → NADH + 2 H+ + Glycerate in the cytosol. D-Glyceraldehyde:NAD+ oxidoreductase (EC 1.2.1.3), encoded by CELLY_RS07285 and CELLY_RS08015.
Subsystem: Glycerolipid metabolism

- ATP + CoA + ocdca → PPi + AMP + H+ + strcoa in the cytosol. acyl-coenzyme A ligase (EC 6.2.1.3), encoded by CELLY_RS12820.
- ATP + CoA + Myristic acid → PPi + AMP + H+ + Myristoyl-CoA in the cytosol. acyl-coenzyme A ligase (EC 6.2.1.3), encoded by CELLY_RS12820.
Subsystem: long-chain fatty acid activation

- NAD + 3-Hydroxyisobutyrate ⇌ NADH + H+ + 3-Oxo-2-methylpropanoate in the cytosol. 3-Hydroxy-2-methylpropanoate:NAD+ oxidoreductase (EC 1.1.1.31), encoded by CELLY_RS12810.
- NAD + 2-Isopropylmalate → NADH + CO2 + 4MOP in the cytosol. 3-isopropylmalate dehydrogenase, no gene assigned.
Subsystem: Valine, leucine, and isoleucine metabolism

- Fumarate + FADH2 → FAD + Succinate + H+ in the cytosol. Succinate:(acceptor) oxidoreductase (EC 1.3.99.1), encoded by CELLY_RS07075 and CELLY_RS07080.
Subsystem: Carbon fixation pathways in prokaryotes

- NAD + CoA + 2-Oxoglutarate ⇌ NADH + CO2 + Succinyl-CoA in the cytosol. 2-Oxoglutarate dehydrogenase complex (EC 1.2.1.M9, 1.2.4.2, 1.8.1.4), encoded by CELLY_RS09130 or lpdA or odhB.
Subsystem: superpathway of cytosolic glycolysis (plants), pyruvate dehydrogenase and TCA cycle

- H+ [extracellular space] + K+ [cytosol] ⇌ H+ [cytosol] + K+ [extracellular space]. potassium transport out via proton antiport (EC 2.A.37.-.-), encoded by CELLY_RS08950 or CELLY_RS03240 or CELLY_RS15400 or trkA.
Subsystem: Channel-type facilitator

- UDP-glucose + D-glucose-6-phosphate ⇌ UDP + Trehalose 6-phosphate in the cytosol. UDPglucose:D-glucose-6-phosphate 1-alpha-D-glucosyltransferase (EC 2.4.1.15), encoded by CELLY_RS12785.
Subsystem: trehalose biosynthesis I

- AMP + Triphosphate ⇌ ADP + PPi in the cytosol. adenylate kinase (Inorganic triphosphate), encoded by CELLY_RS10625.
Subsystem: Nucleotide Metabolism

- H2O + 4-Nitrophenyl phosphate → Phosphate + PNP in the cytosol. 4-Nitrophenyl phosphate phosphohydrolase (EC 3.1.3.1, 3.1.3.2, 3.1.3.41), encoded by CELLY_RS03570 and CELLY_RS12305 and pafA.
Subsystem: Aminobenzoate degradation

- S-Dihydroorotate + Ubiquinone-8 → Orotate + Ubiquinol-8 in the cytosol. (S)-dihydroorotate:quinone oxidoreductase (EC 1.3.3.1, 1.3.5.2), encoded by CELLY_RS00605.
Subsystem: superpathway of histidine, purine, and pyrimidine biosynthesis

- ATP + Sedoheptulose7-phosphate ⇌ ADP + H+ + Sedoheptulose 1,7-bisphosphate in the cytosol. ATP:Sedoheptulose 7-phosphate 1-phosphotransferase (EC 2.7.1.11), encoded by pfkA.
Subsystem: sedoheptulose bisphosphate bypass

- ATP + CoA + octadecenoate → PPi + AMP + Octadecenoyl-CoA in the cytosol. fatty-acid--CoA ligase (octadecenoate), encoded by CELLY_RS12820.
Subsystem: Fatty acid activation

- Pyruvate + L-Aspartate4-semialdehyde → 2 H2O + H+ + Dihydrodipicolinate in the cytosol. L-Aspartate-4-semialdehyde hydro-lyase (adding pyruvate and cyclizing) (EC 4.2.1.52), no gene assigned.
Subsystem: L-lysine biosynthesis I

- 3 H+ + kdo2-lipid a + ADP-L-glycero-D-manno-heptose → ADP + heptosyl-kdo2-lipidA in the cytosol. heptosyltransferase I (LPS core synthesis) (EC 2.4.-.-), no gene assigned.
- ADP-L-glycero-D-manno-heptose + heptosyl-kdo2-lipidA → ADP + heptosyl-heptosyl-kdo2-lipidA in the cytosol. heptosyltransferase II (LPS core synthesis) (EC 2.-.-.-), no gene assigned.
Subsystem: Lipid A-core biosynthesis (E. coli K-12)

- Ca2+ [extracellular space] + H+ [cytosol] → Ca2+ [cytosol] + H+ [extracellular space]. calcium transport in/out via proton antiporter (EC 2.A.19.-.-), no gene assigned.
Subsystem: Transport, extracellular

- 12 NADPH + Acetyl-CoA + 17 H+ + 6 Malonyl-CoA → 5 H2O + 12 NADP + 7 CoA + 6 CO2 + Myristic acid in the cytosol. b-ketoacyl synthetase (n-C14:0), no gene assigned.
Subsystem: Lipids

- 16 NADPH + 15 H+ + Acetoacetyl-ACP + 7 Malonyl-acyl-carrierprotein- → 8 H2O + 16 NADP + 7 CO2 + 7 ACP + Octadecanoyl-ACP in the cytosol. Fatty acid biosynthesis (n-C18:0), no gene assigned.
Subsystem: Fatty acid synthesis

- NADPH + NH3 + 2 H+ + tetrahydrodipicolinate → NADP + meso-2,6-Diaminopimelate in the cytosol. diaminopimelate dehydrogenase, no gene assigned.
Subsystem: Threonine and Lysine Metabolism

- Isopentenyldiphosphate + all-trans-Hexaprenyl diphosphate → PPi + H+ + all-trans-Heptaprenyl diphosphate in the cytosol. trans-hexaprenyltranstransferase (EC 2.5.1.-, 2.5.1.30), no gene assigned.
Subsystem: Teichoic acid biosynthesis

- H2O + NADP + p-Hydroxybenzaldehyde → NADPH + 2 H+ + 4-Hydroxybenzoate in the cytosol. 4-Hydroxybenzaldehyde:NADP+ oxidoreductase (EC 1.2.1.7), no gene assigned.
Subsystem: Toluene degradation

- D-glucose-6-phosphate + beta-D-Glucose 1-phosphate → Phosphate + Trehalose 6-phosphate in the cytosol. trehalose 6-phosphate:phosphate b-D-glucosyltransferase (EC 2.4.1.216), no gene assigned.
Subsystem: trehalose degradation III